1234_or_mb1_mdr_rdr_dp_mb2_lib_bz_fix (JorgeAEP/JorgeEspejel_MasterThesis): Transport, Outer Membrane
Organism: an organism or community that the file does not name
82 reactions and 12 genes.
The model file names no subsystems; reactions are grouped by the subsystem or pathway that their identifiers have in BiGG, VMH, KEGG or MetaCyc, so a group may be only a fragment of its pathway.

1. 2 5 diketo D gluconate transport via diffusion  extracellular to periplasm
   2,5-diketo-D-gluconate [extracellular space] ⇌ 2,5-diketo-D-gluconate [periplasm]

2. Ketogluconate transport via diffusion  extracellular to periplasm
   2-Dehydro-D-gluconate [extracellular space] ⇌ 2-Dehydro-D-gluconate [periplasm]

3. DHCINM transport via diffusion  extracellular to periplasm
   3,4-Dihydroxy-trans-cinnamate [extracellular space] ⇌ 3,4-Dihydroxy-trans-cinnamate [periplasm]

4. 3-methylbutanoic acid transport via diffusion (extracellular to periplasm)
   3-Methylbutanoic acid [extracellular space] ⇌ 3-Methylbutanoic acid [periplasm]
   Genes: ECPGAH_01999

5. 4-hydroxybenzaldehyde transport via diffusion (extracellular to periplasm)
   4-Hydroxybenzaldehyde [extracellular space] ⇌ 4-Hydroxybenzaldehyde [periplasm]
   Genes: ECPGAH_01999

6. 4-Hydroxybenzoate transport (extracellular)
   4-Hydroxybenzoate [extracellular space] ⇌ 4-Hydroxybenzoate [periplasm]
   Genes: ECPGAH_01999

7. 4 Oxopentanoate transport via diffusion
   4 Oxopentanoate [extracellular space] ⇌ 4 Oxopentanoate [periplasm]

8. D amino valeric acid transport via diffusion  extracellular to periplasm
   5-Aminopentanoate [extracellular space] ⇌ 5-Aminopentanoate [periplasm]

9. Adenosine transport via diffusion (extracellular to periplasm)
   Adenosine [extracellular space] ⇌ Adenosine [periplasm]

10. L Alaninylhistidine transport via diffusion  extracellular to periplasm
   L alaninylhistidine [extracellular space] ⇌ L alaninylhistidine [periplasm]

11. L Alaninylleucine transport via diffusion  extracellular to periplasm
   L alaninylleucine [extracellular space] ⇌ L alaninylleucine [periplasm]

12. L Alaninylthreonine transport via diffusion  extracellular to periplasm
   L alaninylthreonine [extracellular space] ⇌ L alaninylthreonine [periplasm]

13. L Alaninyltryptophan transport via diffusion  extracellular to periplasm
   L alaninyltryptophan [extracellular space] ⇌ L alaninyltryptophan [periplasm]

14. Ampicilin transport  extracellular
   Ampicillin [extracellular space] ⇌ Ampicillin [periplasm]

15. Arsenate transporter (extracellular to periplasm)
   Arsenate [extracellular space] ⇌ Arsenate [periplasm]
   Genes: ECPGAH_01999

16. L Carnosine transport via diffusion  extracellular to periplasm
   L-Carnosine [extracellular space] ⇌ L-Carnosine [periplasm]

17. Chloramphenicol transport via TolC system
   Chloramphenicol [periplasm] + H+ [periplasm] → Chloramphenicol [extracellular space] + H+ [cytosol]
   Genes: (ECPGAH_01888 and ECPGAH_01889) or (ECPGAH_04089 and ECPGAH_04090) or (ECPGAH_01888 and ECPGAH_01889 and ECPGAH_02399)

18. Conyferyl alcohol transport via diffusion  extracellular to periplasm
   Coniferol [extracellular space] ⇌ Coniferol [periplasm]

19. Co transport via diffusion (extracellular to periplasm)
   Carbon monoxide [extracellular space] ⇌ Carbon monoxide [periplasm]
   Genes: none (spontaneous)

20. Creatinine transport via diffusion  extracellular to periplasm
   Creatinine [extracellular space] ⇌ Creatinine [periplasm]

21. Cupper transport via ton system  extracellular
   Copper [extracellular space] + H+ [periplasm] → Copper [periplasm] + H+ [cytosol]
   Genes: ECPGAH_01529 and ECPGAH_01530

22. Fatty acid (dodecanoate) transport via facilitated irreversible diffusion (extracellular to periplasm)
   Dodecanoate (n-C12:0) [extracellular space] → Dodecanoate (n-C12:0) [periplasm]
   Genes: ECPGAH_04321

23. D lysine transport via diffusion  extracellular to periplasm
   D-Lysine [extracellular space] ⇌ D-Lysine [periplasm]

24. Dimethylglycine transport via diffusion  extracellular to periplasm
   N,N-Dimethylglycine [extracellular space] ⇌ N,N-Dimethylglycine [periplasm]

25. Dimethyl sulfone transport via diffusion  extracellular to periplasm
   Dimethyl sulfone [extracellular space] ⇌ Dimethyl sulfone [periplasm]

26. Doxorubicin transport via TolC system
   Doxorubicin [periplasm] + H+ [periplasm] → Doxorubicin [extracellular space] + H+ [cytosol]
   Genes: ECPGAH_01888 and ECPGAH_01889 and ECPGAH_02399

27. D valine transport via diffusion  extracellular to periplasm
   D Valine [extracellular space] ⇌ D Valine [periplasm]

28. L ectoine transport via diffusion  extracellular to periplasm
   L Ectoine [extracellular space] ⇌ L Ectoine [periplasm]

29. Ferric-dicitrate transport via ton system (extracellular)
   Fe(III)dicitrate [extracellular space] + H+ [periplasm] → Fe(III)dicitrate [periplasm] + H+ [cytosol]
   Genes: (ECPGAH_01529 and ECPGAH_01530) or (ECPGAH_01530 and ECPGAH_02855)

30. Ferric 2,3-dihydroxybenzoylserine transport via ton system (extracellular)
   Ferric 2,3-dihydroxybenzoylserine [extracellular space] + H+ [periplasm] → Ferric 2,3-dihydroxybenzoylserine [periplasm] + H+ [cytosol]
   Genes: ECPGAH_01530 and ECPGAH_02855

31. Fe-enterobactin transport via ton system (extracellular)
   Fe-enterobactin [extracellular space] + H+ [periplasm] → Fe-enterobactin [periplasm] + H+ [cytosol]
   Genes: (ECPGAH_01529 and ECPGAH_01530) or (ECPGAH_01530 and ECPGAH_02855)

32. Ferroxamine transport via ton system (extracellular)
   Generic ferrioxamine-Fe-III [extracellular space] + H+ [periplasm] → Generic ferrioxamine-Fe-III [periplasm] + H+ [cytosol]
   Genes: (ECPGAH_01530 and ECPGAH_02855) or (ECPGAH_01529 and ECPGAH_01530 and ECPGAH_05305) or (ECPGAH_01530 and ECPGAH_02855 and ECPGAH_05305)

33. Fusidic acid transport via TolC system
   Fusidic acid [periplasm] + H+ [periplasm] → Fusidic acid [extracellular space] + H+ [cytosol]
   Genes: ECPGAH_01888 and ECPGAH_01889 and ECPGAH_02399

34. Gallate outer membrane porin transport
   Gallic acid [extracellular space] ⇌ Gallic acid [periplasm]

35. L Glycinylglutamine transport via diffusion  extracellular to periplasm
   L glycinylglutamine [extracellular space] ⇌ L glycinylglutamine [periplasm]

36. L Histidinylglycine transport via diffusion  extracellular to periplasm
   L glycinylglutamate [extracellular space] ⇌ L glycinylglutamate [periplasm]

37. L Glycinylglycine transport via diffusion  extracellular to periplasm
   Glycylglycine [extracellular space] ⇌ Glycylglycine [periplasm]

38. L Glycinylmethionine transport via diffusion  extracellular to periplasm
   L Glycinylmethionine [extracellular space] ⇌ L Glycinylmethionine [periplasm]

39. L GlyPhe transport via diffusion  extracellular to periplasm
   Glycylphenylalanine [extracellular space] ⇌ Glycylphenylalanine [periplasm]

40. L Glycinylserine transport via diffusion  extracellular to periplasm
   L glycinylserine [extracellular space] ⇌ L glycinylserine [periplasm]

41. Guanine transport via diffusion (extracellular to periplasm)
   Guanine [extracellular space] ⇌ Guanine [periplasm]
   Genes: ECPGAH_01999

42. Bicarbonate transport via diffusion (extracellular to periplasm)
   Bicarbonate [extracellular space] ⇌ Bicarbonate [periplasm]

43. Hexadecanoate transport via facilitated irreversible diffusion (extracellular to periplasm)
   Hexadecanoate (n-C16:0) [extracellular space] → Hexadecanoate (n-C16:0) [periplasm]
   Genes: ECPGAH_04321

44. Hexadecenoate transport via facilitated irreversible diffusion (extracellular to periplasm)
   Hexadecenoate (n-C16:1) [extracellular space] → Hexadecenoate (n-C16:1) [periplasm]
   Genes: ECPGAH_04321

45. L Histidinylglycine transport via diffusion  extracellular to periplasm
   L histidinylglycine [extracellular space] ⇌ L histidinylglycine [periplasm]

46. L Histidinylhistidine transport via diffusion  extracellular to periplasm
   L histidinylhistidine [extracellular space] ⇌ L histidinylhistidine [periplasm]

47. Heptanoate transport via diffusion  extracellular to periplasm
   Heptanoate [extracellular space] → Heptanoate [periplasm]

48. Isobutyrate transport via diffusion (extracellular to periplasm)
   Isobutyrate [extracellular space] ⇌ Isobutyrate [periplasm]
   Genes: ECPGAH_01999

49. Indole 3 acetate transport  exterior
   Indole 3 acetate [periplasm] ⇌ Indole 3 acetate [extracellular space]

50. L-cysteate transport via ABC system  (extracellular to periplasm)
   L-Cysteate [extracellular space] ⇌ L-Cysteate [periplasm]
   Genes: ECPGAH_01999

51. Leucylleucine transport via diffusion  extracellular to periplasm
   Leucylleucine [extracellular space] ⇌ Leucylleucine [periplasm]

52. Linoleic acid  n C182  transport periplasm
   Linoleic acid (all cis C18:2) n-6 [extracellular space] → Linoleic acid (all cis C18:2) n-6 [periplasm]

53. Maltohexaose transport via diffusion (extracellular to periplasm) irreversible
   Maltohexaose [extracellular space] → Maltohexaose [periplasm]

54. MaltoseMaltotriose transport via diffusion (extracellular to periplasm) irreversible
   Maltose [extracellular space] → Maltose [periplasm]

55. M xylene  outer membrane porin transport
   M-Xylene [extracellular space] ⇌ M-Xylene [periplasm]

56. Octadecanoate transport via facilitated irreversible diffusion (extracellular to periplasm)
   Octadecanoate (n-C18:0) [extracellular space] → Octadecanoate (n-C18:0) [periplasm]
   Genes: ECPGAH_04321

57. Octadecenoate (n-C18:1) transport via facilitated irreversible diffusion (extracellular to periplasm)
   Octadecenoate (n-C18:1) [extracellular space] → Octadecenoate (n-C18:1) [periplasm]
   Genes: ECPGAH_04321

58. Oxalate:Formate antiporter (extracellular to periplasm)
   Oxalate [extracellular space] ⇌ Oxalate [periplasm]
   Genes: ECPGAH_01999

59. Pentasulfonate transport via diffusion  extracellular to periplasm
   Pentanesulfonate [extracellular space] ⇌ Pentanesulfonate [periplasm]

60. 1  Phenyldecanoic acid transport via diffusion  extracellular to periplasm
   10 Phenyldecanoic acid [extracellular space] → 10 Phenyldecanoic acid [periplasm]

61. 7 Phenylheptanoic acid transport via diffusion  extracellular to periplasm
   7 Phenylheptanoic acid [extracellular space] → 7 Phenylheptanoic acid [periplasm]

62. 6 Phenylhexanoic transport via diffusion  extracellular to periplasm
   6 Phenylhexanoic acid [extracellular space] → 6 Phenylhexanoic acid [periplasm]

63. Heme ton dependend transport system  extracellular to periplasm
   H+ [periplasm] + Protoheme [extracellular space] → H+ [cytosol] + Protoheme [periplasm]
   Genes: ECPGAH_01529 and ECPGAH_01530 and ECPGAH_03195

64. 9 Phenylnonanoic acid transport via diffusion  extracellular to periplasm
   9 Phenylnonanoic acid [extracellular space] → 9 Phenylnonanoic acid [periplasm]

65. 8 Phenyloctanoic acid transport via diffusion  extracellular to periplasm
   8 Phenyloctanoic acid [extracellular space] → 8 Phenyloctanoic acid [periplasm]

66. 5 Phenylvaleric acid transport via diffusion  extracellular to periplasm
   5 phenylvaleric acid [extracellular space] → 5 phenylvaleric acid [periplasm]

67. Propanol transport via diffusion (extracellular to periplasm)
   1-Propanol [extracellular space] ⇌ 1-Propanol [periplasm]
   Genes: ECPGAH_01999

68. Pentanoate transport via diffusion (extracellular to periplasm)
   Pentanoate [extracellular space] ⇌ Pentanoate [periplasm]
   Genes: ECPGAH_01999

69. 6E  Octadec 6 enoic acid transport via facilitated irreversible diffusion  extracellular to periplasm
   Petroselaidic acid [extracellular space] → Petroselaidic acid [periplasm]

70. P xylene  outer membrane porin transport
   P-methyltoluene [extracellular space] ⇌ P-methyltoluene [periplasm]

71. R 3 Hydroxy acid transport diffusion C141d5 extracellularperiplasm
   3 hydroxy 5Z tetradecenic acid [periplasm] ⇌ 3 hydroxy 5Z tetradecenic acid [extracellular space]

72. Salmochelin S4 Fe III transport via ton system extracellular
   H+ [periplasm] + Salmochelin-S4-Fe-III [extracellular space] → H+ [cytosol] + Salmochelin-S4-Fe-III [periplasm]
   Genes: ECPGAH_01530 and ECPGAH_02855

73. Siroheme ton dependend transport system  extracellular to periplasm
   H+ [periplasm] + Siroheme [extracellular space] → H+ [cytosol] + Siroheme [periplasm]
   Genes: ECPGAH_01529 and ECPGAH_01530 and ECPGAH_03195

74. T4HCINNM transport via diffusion  extracellular to periplasm
   Trans 4 Hydroxycinnamate [extracellular space] ⇌ Trans 4 Hydroxycinnamate [periplasm]

75. Trinitrotoluene transport via diffusion  extracellular to periplasm  irreversible
   2 4 6 Trinitrotoluene [extracellular space] → 2 4 6 Trinitrotoluene [periplasm]

76. Toluene  outer membrane porin transport
   Toluene [extracellular space] ⇌ Toluene [periplasm]
   Genes: ECPGAH_01999

77. Tetradecanoate transport via facilitated irreversible diffusion (extracellular to periplasm)
   Tetradecanoate (n-C14:0) [extracellular space] → Tetradecanoate (n-C14:0) [periplasm]
   Genes: ECPGAH_04321

78. Tetradecenoate transport via facilitated irreversible diffusion (extracellular to periplasm)
   Tetradecenoate (n-C14:1) [extracellular space] → Tetradecenoate (n-C14:1) [periplasm]
   Genes: ECPGAH_04321

79. Tetracycline transport via TolC system
   H+ [periplasm] + Tetracycline [periplasm] → H+ [cytosol] + Tetracycline [extracellular space]
   Genes: (ECPGAH_01888 and ECPGAH_01889) or (ECPGAH_04089 and ECPGAH_04090) or (ECPGAH_01888 and ECPGAH_01889 and ECPGAH_02399)

80. Uridine transport via diffusion (extracellular to periplasm)
   Uridine [extracellular space] ⇌ Uridine [periplasm]

81. Novobiocin transport via diffusion (extracellular to periplasm)
   Novobiocin [extracellular space] ⇌ Novobiocin [periplasm]
   Genes: none (spontaneous)

82. Novobiocin transport via TolC system
   H+ [periplasm] + Novobiocin [periplasm] → H+ [cytosol] + Novobiocin [extracellular space]
   Genes: ECPGAH_01888 and ECPGAH_01889 and ECPGAH_02399